Cardiolipin Biosynthesis CL(14:1(11Z)/14:1(11Z)/20:0/20:1(13Z)) (SMP0008625, PW009483)

Organism: Saccharomyces cerevisiae
Category: Metabolite Pathway / Metabolic

Description
The biosynthesis of cardiolipin (CL) begins in the endoplasmic reticulum. Glycerone phosphate interacts with an NADPH resulting in the release of NADP and glycerol 3-phosphate. Glycerol 3-phosphate reacts with glycerol-3-phosphate O-acyltransferase resulting in the release of 1-acyl-sn-glycerol 3-phosphate (lysophosphatidic acid or LysoPA). The resulting compound reacts with an acyl-CoA via lysophosphatidate acyltransferase, resulting in the release of a phosphatidic acid (PA or 1,2-diacyl-sn-glycerol 3-phosphate). Phosphatidic acid is transported to the mitochondrial outer membrane. Once in, it gets transported into the mitochondrial inner membrane. The phosphatidic acid reacts with cytidine triphosphate through a phosphatidate cytidyltransferase resulting in the release of a CDP-diacylglycerol (CDP-DG). The resulting compound reacts with a glycerol 3-phosphate through a CDP-diacylglycerol-glycerol-3-phosphate 3-phosphatidyltransferase resulting in the release of cytidine monophosphate and phosphatidylglycerophosphate (PGP). PGP reacts with phosphatidylglycerophosphatase GEP4 resulting in the release of phosphatidylglycerol (PG). PG reacts with a CDP-DG through a cardiolipin synthase resulting in the release of CL and cytidine monophosphate. Cardiolipin remodelling begins with the removal of an acyl chain to form 1-monolysocardiolipin (1-MLCL) via the lipase Cld1p. This is followed by the enzyme Taz1p transferring an acyl chain from a phospholipid (e.g. phosphatidylcholine) to reform cardiolipin.

Reactions
1. Hydrogen Ion + Glycerone phosphate + NADPH => NADP + Glycerol 3-phosphate
2. (2E)-Hexadecenoyl-CoA + Glycerol 3-phosphate => Coenzyme A + 1-palmitoylglycerol 3-phosphate; catalyst: Glycerol-3-phosphate O-acyltransferase (GPT2, SCT1)
3. Palmityl-CoA + 1-palmitoylglycerol 3-phosphate => Coenzyme A + PA(14:1(11Z)/14:1(11Z)); catalyst: oleoyl-CoA: lysophosphatidate acyltransferase (LOA1, ALE1, TGL4, SLC1, TGL5)
4. Transport: PA(14:1(11Z)/14:1(11Z)) [Mitochondrial Outer Membrane] => PA(14:1(11Z)/14:1(11Z)) [Inner Membrane]; transporter: Ups1/Mdm35p heterodimer (UPS1, MDM35)
5. Transport: PA(14:1(11Z)/14:1(11Z)) [Endoplasmic Reticulum] => PA(14:1(11Z)/14:1(11Z)) [Mitochondrial Outer Membrane]; transporter: ERMES COMPLEX (MMM1, MDM12, MDM10, MDM34)
6. Cytidine triphosphate + PA(14:1(11Z)/14:1(11Z)) + Hydrogen Ion => Pyrophosphate + CDP-DG(14:1(11Z)/14:1(11Z)); catalyst: Phosphatidate cytidylyltransferase (CDS1, TAM41); EC 2.7.7.41
7. CDP-DG(14:1(11Z)/14:1(11Z)) + Glycerol 3-phosphate => Cytidine monophosphate + PGP(16:0/16:0) + Hydrogen Ion; catalyst: CDP-diacylglycerol--glycerol-3-phosphate 3-phosphatidyltransferase (PGS1); EC 2.7.8.5
8. Water + PGP(16:0/16:0) => PG(16:0/16:0) + Phosphate; catalyst: Phosphatidylglycerophosphatase GEP4, mitochondrial (GEP4); EC 3.1.3.27
9. PG(16:0/16:0) + CDP-DG(20:0/20:1(13Z)) => Cytidine monophosphate + CL(14:1(11Z)/14:1(11Z)/20:0/20:1(13Z)) + Hydrogen Ion; catalyst: Cardiolipin synthase (CMP-forming) (CRD1); EC 2.7.8.41
10. CL(14:1(11Z)/14:1(11Z)/20:0/20:1(13Z)) => CL(14:1(11Z)/14:1(11Z)/20:0/20:1(13Z)) (the change is not specified)
11. CL(14:1(11Z)/14:1(11Z)/20:0/20:1(13Z)) => 1-MLCL(0:0/16:0/16:0/16:0); catalyst: lipase Cldp1 (CENPK1137D_3078)
12. 1-MLCL(0:0/16:0/16:0/16:0) => 2-MLCL(16:0/16:0/16:0/0:0)
13. 2-MLCL(16:0/16:0/16:0/0:0) => 2-MLCL(16:0/16:0/16:0/0:0) (the change is not specified)
14. 2-MLCL(16:0/16:0/16:0/0:0) => CL(14:1(11Z)/14:1(11Z)/20:0/20:1(13Z)); catalyst: transacylase Taz1p (CENPK1137D_1833)

Proteins
Glycerol-3-phosphate O-acyltransferase 2 (GPT2, P36148); Glycerol-3-phosphate O-acyltransferase 1 (SCT1, P32784); acyl-CoA:lyso-phospholipid acyltransferase (ALE1, Q08548); Probable 1-acyl-sn-glycerol-3-phosphate acyltransferase (SLC1, P33333); Lipase 4 (TGL4, P36165); Lysophosphatidic acid:oleoyl-CoA acyltransferase 1 (LOA1, Q06508); Lipase 5 (TGL5, Q12043); CDP-diacylglycerol--glycerol-3-phosphate 3-phosphatidyltransferase (PGS1, P25578); Phosphatidate cytidylyltransferase, mitochondrial (TAM41, P53230); Phosphatidylglycerophosphatase GEP4, mitochondrial (GEP4, P38812); Protein UPS1, mitochondrial (UPS1, Q05776); Mitochondrial distribution and morphology protein 34 (MDM34, P53083); Phosphatidate cytidylyltransferase (CDS1, P38221); Mitochondrial distribution and morphology protein 35 (MDM35, O60200); Maintenance of mitochondrial morphology protein 1 (MMM1, P41800); Mitochondrial distribution and morphology protein 10 (MDM10, P18409); Mitochondrial distribution and morphology protein 12 (MDM12, Q92328); Cardiolipin synthase (CMP-forming) (CRD1, Q07560); lipase Cldp1 (CENPK1137D_3078, N1P9W4); transacylase Taz1p (CENPK1137D_1833, N1NWI7)

Metabolites
(2E)-Hexadecenoyl-CoA; 1-MLCL(0:0/16:0/16:0/16:0); 1-palmitoylglycerol 3-phosphate; 2-MLCL(16:0/16:0/16:0/0:0); CDP-DG(14:1(11Z)/14:1(11Z)); CDP-DG(20:0/20:1(13Z)); CL(14:1(11Z)/14:1(11Z)/20:0/20:1(13Z)); Coenzyme A; Cytidine monophosphate; Cytidine triphosphate; Glycerol 3-phosphate; Glycerone phosphate; Hydrogen Ion; NADP; NADPH; PA(14:1(11Z)/14:1(11Z)); PG(16:0/16:0); PGP(16:0/16:0); Palmityl-CoA; Phosphate; Pyrophosphate; Water

References
PMID 8196651, PMID 7961476, PMID 15210723, PMID 7476212, PMID 8789261, PMID 9169874, PMID 11544256, PMID 8196765, PMID 24374639, PMID 7608137, PMID 1332308, PMID 8972579, PMID 8203164